One subsystem of Path2Models BMID000000142451, a genome-scale metabolic model of Streptomyces albus J1074: 5 reactions and 2 genes.
The model assigns no subsystems; reactions are grouped by the KEGG pathway of their KEGG reaction, so a group may be only a fragment of its pathway. Arrows are two-way because the pipeline did not curate directions.

- H(+) + NADH(2-) + biphenyl + dioxygen <=> (1S,2R)-3-phenylcyclohexa-3,5-diene-1,2-diol + NAD(+) in the intracellular. biphenyl,NADH2:oxygen oxidoreductase (2,3-hydroxylating) (EC 1.14.12.18), encoded by XNR_4939.
- H(+) + biphenyl + dioxygen + NADPH <=> (1S,2R)-3-phenylcyclohexa-3,5-diene-1,2-diol + NADP(+) in the intracellular. biphenyl,NADH:oxygen oxidoreductase (2,3-hydroxylating) (EC 1.14.12.18), encoded by XNR_4939.
- H(+) + dioxygen + NADPH + 4-chlorobiphenyl <=> NADP(+) + (1S,2R)-3-(4-chlorophenyl)cyclohexa-3,5-diene-1,2-diol in the intracellular. R05262 (EC 1.14.12.18), encoded by XNR_4939.
- H(+) + NADH(2-) + dioxygen + 4-chlorobiphenyl <=> (1S,2R)-3-(4-chlorophenyl)cyclohexa-3,5-diene-1,2-diol + NAD(+) in the intracellular. biphenyl,NADH:oxygen oxidoreductase (2,3-hydroxylating) (EC 1.14.12.18), encoded by XNR_4939.
- (3E)-2-oxohex-3-enedioate <=> (3E)-2-oxohex-3-enedioate in the intracellular. R03966 (EC 5.3.2.-, 5.3.2.6), encoded by XNR_5635.

Subsystem: Dioxin degradation